# Cardiolipin Biosynthesis CL(12:0/i-17:0/i-24:0/i-24:0) (SMP0268952)

Organism: Mus musculus
Category: Metabolite Pathway / Metabolic

## Description
Cardiolipin (CL) is an important component of the inner mitochondrial membrane where it constitutes about 20% of the total lipid composition. It is essential for the optimal function of numerous enzymes that are involved in mitochondrial energy metabolism (Wikipedia). Cardiolipin biosynthesis occurs mainly in the mitochondria, but there also exists an alternative synthesis route for CDP-diacylglycerol that takes place in the endoplasmic reticulum. This second route may supplement this pathway. All membrane-localized enzymes are coloured dark green in the image. First, dihydroxyacetone phosphate (or glycerone phosphate) from glycolysis is used by the cytosolic enzyme glycerol-3-phosphate dehydrogenase [NAD(+)] to synthesize sn-glycerol 3-phosphate. Second, the mitochondrial outer membrane enzyme glycerol-3-phosphate acyltransferase esterifies an acyl-group to the sn-1 position of sn-glycerol 3-phosphate to form 1-acyl-sn-glycerol 3-phosphate (lysophosphatidic acid or LPA). Third, the enzyme 1-acyl-sn-glycerol-3-phosphate acyltransferase converts LPA into phosphatidic acid (PA or 1,2-diacyl-sn-glycerol 3-phosphate) by esterifying an acyl-group to the sn-2 position of the glycerol backbone. PA is then transferred to the inner mitochondrial membrane to continue cardiolipin synthesis. Fourth, magnesium-dependent phosphatidate cytidylyltransferase catalyzes the conversion of PA into CDP-diacylglycerol. Fifth, CDP-diacylglycerol--glycerol-3-phosphate 3-phosphatidyltransferase synthesizes phosphatidylglycerophosphate (PGP). Sixth, phosphatidylglycerophosphatase and protein-tyrosine phosphatase dephosphorylates PGP to form phosphatidylglycerol (PG). Last, cardiolipin synthase catalyzes the synthesis of cardiolipin by transferring a phosphatidyl group from a second CDP-diacylglycerol to PG. It requires a divalent metal cation cofactor.

## References
PMID 3027100, PMID 3755721, PMID 3015943, PMID 1721057, PMID 16682971, PMID 16141072